One subsystem of AGORA2 Clostridium perfringens SM101, a genome-scale metabolic model of Clostridium perfringens SM101, version 2.01: 14 reactions and 11 genes.

reaction | equation | compartment | EC | gene rule | PMID
Cytosine Deaminase | cytosine + H2O + H+ => Ammonium + uracil | cytosol | 3.5.4.1 | CPR_RS03765 | -
Pyrimidine-Nucleoside Phosphorylase (Uracil) | phosphate + Uridine <=> alpha-D-Ribose 1-phosphate + uracil | cytosol | 2.4.2.2, 2.4.2.3 | CPR_RS08885 or CPR_RS01930 | -
pyrimidine nucleoside phosphorylase cytosine | cytosine + alpha-D-Ribose 1-phosphate <=> Cytidine + phosphate | cytosol | 2.4.2.2 | CPR_RS08885 | -
Cytidine Deaminase | Cytidine + H2O + H+ => Ammonium + Uridine | cytosol | 3.5.4.5 | CPR_RS09945 | -
DCMP Deaminase | dCMP + H2O + H+ <=> dUMP + Ammonium | cytosol | 3.5.4.12 | CPR_RS05710 | -
5-Nucleotidase (dUMP) | dUMP + H2O => Deoxyuridine + phosphate | cytosol | 3.1.3.5, 3.1.3.89 | CPR_RS09590 or CPR_RS09595 | -
NAD dependent dihydoorotic acid dehydrogenase | (S)-dihydroorotate + NAD+ => H+ + NADH + Orotate | cytosol | - | 289380.15.1174_11.peg or 289380.15.1175_10.peg | -
DUTP Diphosphatase | dUTP + H2O => dUMP + H+ + Diphosphate | cytosol | 3.6.1.-, 3.6.1.23, 3.6.1.9 | CPR_RS03410 or CPR_RS07255 | -
5-Methylcytosine aminohydrolase | 5-Methylcytosine + H2O + H+ => Ammonium + Thymine | cytosol | 3.5.4.1 | CPR_RS03765 | -
5-Nucleotidase (UMP) | H2O + UMP => phosphate + Uridine | cytosol | 3.1.3.5 | CPR_RS09595 or CPR_RS09590 | -
5-Nucleotidase (dCMP) | dCMP + H2O => Deoxycytidine + phosphate | cytosol | 3.1.3.5, 3.1.3.89 | CPR_RS09590 or CPR_RS09595 | -
Deoxycytidine Deaminase | Deoxycytidine + H2O + H+ => Deoxyuridine + Ammonium | cytosol | 3.5.4.5 | CPR_RS09945 | -
5-Nucleotidase (CMP) | CMP + H2O => Cytidine + phosphate | cytosol | 3.1.3.5, 3.1.3.91 | CPR_RS09595 or CPR_RS09590 | -
5-Nucleotidase (dTMP) | dTMP + H2O => phosphate + Thymidine | cytosol | 3.1.3.35, 3.1.3.5, 3.1.3.89 | CPR_RS09595 or CPR_RS09590 | -

Genes: CPR_RS03765, CPR_RS09945, CPR_RS05710, 289380.15.1174_11.peg, 289380.15.1175_10.peg, CPR_RS03410, CPR_RS07255, CPR_RS09590, CPR_RS09595, CPR_RS08885, CPR_RS01930

Subsystem: Pyrimidine catabolism